Transport in an organism or community that the file does not name (part 8 of 25)
Subsystem of Cheung2014_Supplementary data 1_complete model (sshameer/DielLeafModeling), a genome-scale metabolic model of an organism or community that the file does not name. It holds 4570 reactions.
The model file names no subsystems; reactions are grouped by the subsystem or pathway that their identifiers have in BiGG, VMH, KEGG or MetaCyc, so a group may be only a fragment of its pathway.

- FERULOYL-COA Dark c [defaultCompartment] + TYRAMINE_Dark [cytosol] -> PROTON_Dark [cytosol] + CO-A Dark c [defaultCompartment] + CPD-440 Dark c [defaultCompartment]. TYRAMINE-N-FERULOYLTRANSFERASE-RXN Dark c, no gene assigned.
- WATER_Dark [cytosol] + GERANIAL_Dark [cytosol] + OXYGEN-MOLECULE Dark c [defaultCompartment] -> PROTON_Dark [cytosol] + HYDROGEN-PEROXIDE Dark c [defaultCompartment] + CPD-7618 Dark c [defaultCompartment]. RXN-8093 Dark c, no gene assigned.
- WATER_Dark [cytosol] + CPD-7620 Dark c [defaultCompartment] + OXYGEN-MOLECULE Dark c [defaultCompartment] -> PROTON_Dark [cytosol] + CPD-7619 Dark c [defaultCompartment] + HYDROGEN-PEROXIDE Dark c [defaultCompartment]. RXN-8094 Dark c, no gene assigned.
- CPD-8094 Dark c [defaultCompartment] + WATER_Dark [cytosol] -> PROTON_Dark [cytosol] + CPD-8095 Dark c [defaultCompartment]. RXN-8333 Dark c, no gene assigned.
- CPD-8225 Dark c [defaultCompartment] + WATER_Dark [cytosol] -> 2 PROTON_Dark [cytosol] + CARBON-MONOXIDE Dark c [defaultCompartment] + 2 CL- Dark c [defaultCompartment]. RXN-8407 Dark c, no gene assigned.
- CPD-8225 Dark c [defaultCompartment] + 2 WATER_Dark [cytosol] -> 3 PROTON_Dark [cytosol] + 2 CL- Dark c [defaultCompartment] + FORMATE_Dark [cytosol]. RXN-8408 Dark c, no gene assigned.
- FARNESYL-PP Dark c [defaultCompartment] + WATER_Dark [cytosol] -> PPI_Dark [cytosol] + CPD-12568 Dark c [defaultCompartment]. RXN-8616 Dark c, no gene assigned.
- FARNESYL-PP Dark c [defaultCompartment] + WATER_Dark [cytosol] -> 2-TRANS6-TRANS-FARNESOL Dark c [defaultCompartment] + PPI_Dark [cytosol]. RXN-8617 Dark c, no gene assigned.
- 2-TRANS6-TRANS-FARNESOL Dark c [defaultCompartment] + CTP_Dark [cytosol] -> PROTON_Dark [cytosol] + CPD-12587 Dark c [defaultCompartment] + CDP_Dark [cytosol]. RXN-11625 Dark c, no gene assigned.
- CPD-12587 Dark c [defaultCompartment] + CTP_Dark [cytosol] -> FARNESYL-PP Dark c [defaultCompartment] + CDP_Dark [cytosol]. RXN-11626 Dark c, no gene assigned.
- 2 FARNESYL-PP Dark c [defaultCompartment] -> PPI_Dark [cytosol] + CPD-465 Dark c [defaultCompartment]. 2.5.1.21-RXN Dark c, no gene assigned.
- CPD-465 Dark c [defaultCompartment] -> PPI_Dark [cytosol] + CPD-9906 Dark c [defaultCompartment]. RXN-9301 Dark c, no gene assigned.
- FARNESYL-PP Dark c [defaultCompartment] -> CPD-1722 Dark c [defaultCompartment] + PPI_Dark [cytosol]. 4.6.1.11-RXN Dark c, no gene assigned.
- FARNESYL-PP Dark c [defaultCompartment] -> CPD-10758 Dark c [defaultCompartment] + PPI_Dark [cytosol]. RXN-10005 Dark c, no gene assigned.
- FARNESYL-PP Dark c [defaultCompartment] -> PPI_Dark [cytosol] + CPD-4664 Dark c [defaultCompartment]. RXN-4781 Dark c, no gene assigned.
- FARNESYL-PP Dark c [defaultCompartment] -> CPD-8230 Dark c [defaultCompartment] + PPI_Dark [cytosol]. RXN-8414 Dark c, no gene assigned.
- FARNESYL-PP Dark c [defaultCompartment] -> PPI_Dark [cytosol] + CPD-8233 Dark c [defaultCompartment]. RXN-8415 Dark c, no gene assigned.
- FARNESYL-PP Dark c [defaultCompartment] -> PPI_Dark [cytosol] + CPD-8234 Dark c [defaultCompartment]. RXN-8416 Dark c, no gene assigned.
- FARNESYL-PP Dark c [defaultCompartment] -> CPD-8235 Dark c [defaultCompartment] + PPI_Dark [cytosol]. RXN-8417 Dark c, no gene assigned.
- FARNESYL-PP Dark c [defaultCompartment] -> PPI_Dark [cytosol] + CPD-8236 Dark c [defaultCompartment]. RXN-8418 Dark c, no gene assigned.
- FARNESYL-PP Dark c [defaultCompartment] -> CPD-8237 Dark c [defaultCompartment] + PPI_Dark [cytosol]. RXN-8419 Dark c, no gene assigned.
- FARNESYL-PP Dark c [defaultCompartment] -> CPD-8238 Dark c [defaultCompartment] + PPI_Dark [cytosol]. RXN-8421 Dark c, no gene assigned.
- FARNESYL-PP Dark c [defaultCompartment] -> PPI_Dark [cytosol] + CPD-8239 Dark c [defaultCompartment]. RXN-8422 Dark c, no gene assigned.
- FARNESYL-PP Dark c [defaultCompartment] -> CPD-8240 Dark c [defaultCompartment] + PPI_Dark [cytosol]. RXN-8423 Dark c, no gene assigned.
- FARNESYL-PP Dark c [defaultCompartment] -> CPD-8241 Dark c [defaultCompartment] + PPI_Dark [cytosol]. RXN-8424 Dark c, no gene assigned.
- FARNESYL-PP Dark c [defaultCompartment] -> PPI_Dark [cytosol] + CPD-8242 Dark c [defaultCompartment]. RXN-8425 Dark c, no gene assigned.
- FARNESYL-PP Dark c [defaultCompartment] -> PPI_Dark [cytosol] + CPD-8243 Dark c [defaultCompartment]. RXN-8426 Dark c, no gene assigned.
- CPD-8243 Dark c [defaultCompartment] -> 2 PROTON_Dark [cytosol] + CPD-8244 Dark c [defaultCompartment]. RXN-8427 Dark c, no gene assigned.
- FARNESYL-PP Dark c [defaultCompartment] -> PPI_Dark [cytosol] + CPD-8245 Dark c [defaultCompartment]. RXN-8428 Dark c, no gene assigned.
- FARNESYL-PP Dark c [defaultCompartment] -> CPD-8246 Dark c [defaultCompartment] + PPI_Dark [cytosol]. RXN-8429 Dark c, no gene assigned.
- FARNESYL-PP Dark c [defaultCompartment] -> PPI_Dark [cytosol] + CPD-8247 Dark c [defaultCompartment]. RXN-8430 Dark c, no gene assigned.
- FARNESYL-PP Dark c [defaultCompartment] -> PPI_Dark [cytosol] + CPD-8248 Dark c [defaultCompartment]. RXN-8431 Dark c, no gene assigned.
- FARNESYL-PP Dark c [defaultCompartment] -> PPI_Dark [cytosol] + CPD-8232 Dark c [defaultCompartment]. RXN-8432 Dark c, no gene assigned.
- FARNESYL-PP Dark c [defaultCompartment] -> PPI_Dark [cytosol] + CPD-8764 Dark c [defaultCompartment]. RXN-8574 Dark c, no gene assigned.
- FARNESYL-PP Dark c [defaultCompartment] -> PPI_Dark [cytosol] + CPD-9338 Dark c [defaultCompartment]. RXN-8931 Dark c, no gene assigned.
- FARNESYL-PP Dark c [defaultCompartment] + 8 DELTA3-ISOPENTENYL-PP Dark c [defaultCompartment] -> UNDECAPRENYL-DIPHOSPHATE Dark c [defaultCompartment] + 8 PPI_Dark [cytosol]. RXN-8999 Dark c, no gene assigned.
- FARNESYL-PP Dark c [defaultCompartment] + 7 DELTA3-ISOPENTENYL-PP Dark c [defaultCompartment] -> CPD-9610 Dark c [defaultCompartment] + 7 PPI_Dark [cytosol]. RXN-9106 Dark c, no gene assigned.
- CPD-9610 Dark c [defaultCompartment] + 4-hydroxybenzoate Dark c [defaultCompartment] -> CPD-9864 Dark c [defaultCompartment] + PPI_Dark [cytosol]. RXN-9230 Dark c, no gene assigned.
- FARNESYL-PP Dark c [defaultCompartment] + 8 DELTA3-ISOPENTENYL-PP Dark c [defaultCompartment] -> 8 PPI_Dark [cytosol] + CPD-9649 Dark c [defaultCompartment]. RXN-9138 Dark c, no gene assigned.
- FARNESYL-PP Dark c [defaultCompartment] + 9 DELTA3-ISOPENTENYL-PP Dark c [defaultCompartment] -> 9 PPI_Dark [cytosol] + CPD-9650 Dark c [defaultCompartment]. RXN-9139 Dark c, no gene assigned.
- FARNESYL-PP Dark c [defaultCompartment] + 10 DELTA3-ISOPENTENYL-PP Dark c [defaultCompartment] -> 10 PPI_Dark [cytosol] + CPD-9972 Dark c [defaultCompartment]. RXN-9364 Dark c, no gene assigned.
- FARNESYL-PP Dark c [defaultCompartment] + DELTA3-ISOPENTENYL-PP Dark c [defaultCompartment] -> CPD0-1028 Dark c [defaultCompartment] + PPI_Dark [cytosol]. RXN0-5180 Dark c, no gene assigned.
- FARNESYL-PP Dark c [defaultCompartment] + 4 DELTA3-ISOPENTENYL-PP Dark c [defaultCompartment] -> ALL-TRANS-HEPTAPRENYL-DIPHOSPHATE Dark c [defaultCompartment] + 4 PPI_Dark [cytosol]. TRANS-HEXAPRENYLTRANSTRANSFERASE-RXN Dark c, no gene assigned.
- ATP_Dark [cytosol] + 2-TRANS6-TRANS-FARNESOL Dark c [defaultCompartment] -> PROTON_Dark [cytosol] + ADP_Dark [cytosol] + CPD-12587 Dark c [defaultCompartment]. RXN-12304 Dark c, no gene assigned.
- MET_Dark [cytosol] + WATER_Dark [cytosol] + Ox-Thioredoxin Dark c [defaultCompartment] -> CPD-8989 Dark c [defaultCompartment] + Red-Thioredoxin Dark c [defaultCompartment]. RXN-8669 Dark c, no gene assigned.
- CPD-506 Dark c [defaultCompartment] + WATER_Dark [cytosol] -> INOSITOL-1-3-4-TRIPHOSPHATE Dark c [defaultCompartment] + Pi_Dark [cytosol]. RXN-8730 Dark c, no gene assigned.
- HYPOXANTHINE_Dark [cytosol] + WATER_Dark [cytosol] -> CPD-9016 Dark c [defaultCompartment]. RXN-8751 Dark c, no gene assigned.
- CPD-9016 Dark c [defaultCompartment] + WATER_Dark [cytosol] -> 4 PROTON_Dark [cytosol] + URATE_Dark [cytosol]. RXN-8752 Dark c, no gene assigned.
- URATE_Dark [compartment x] <-> URATE_Dark [cytosol]. URATE_Dark_xc, no gene assigned.
- PURINE_Dark [cytosol] + WATER_Dark [cytosol] -> 2 PROTON_Dark [cytosol] + CPD-9017 Dark c [defaultCompartment]. RXN-8753 Dark c, no gene assigned.
- CPD-9017 Dark c [defaultCompartment] + WATER_Dark [cytosol] -> CPD-9016 Dark c [defaultCompartment]. RXN-8754 Dark c, no gene assigned.
- WATER_Dark [cytosol] + 2-AMINOACRYLATE Dark c [defaultCompartment] -> AMMONIA_Dark [cytosol] + PYRUVATE_Dark [cytosol]. RXN-8899 Dark c, no gene assigned.
- HYDROXYLAMINE_Dark [cytosol] + PYRUVATE_Dark [cytosol] -> CPD-3344 Dark c [defaultCompartment] + WATER_Dark [cytosol]. RXN-3482 Dark c, no gene assigned.
- CPD-9307 Dark c [defaultCompartment] + WATER_Dark [cytosol] -> PYRUVATE_Dark [cytosol] + AMMONIA_Dark [cytosol] + CPD-9304 Dark c [defaultCompartment] + PROTON_Dark [cytosol]. RXN-8909 Dark c, no gene assigned.
- SER_Dark [cytosol] + PYRUVATE_Dark [cytosol] -> OH-PYR Dark c [defaultCompartment] + L-ALPHA-ALANINE Dark c [defaultCompartment]. SERINE--PYRUVATE-AMINOTRANSFERASE-RXN Dark c, no gene assigned.
- TAURINE_Dark [cytosol] + PYRUVATE_Dark [cytosol] -> SULFOACETALDEHYDE_Dark [cytosol] + L-ALPHA-ALANINE Dark c [defaultCompartment]. TAURINE-AMINOTRANSFERASE-RXN Dark c, no gene assigned.
- WATER_Dark [cytosol] + CPD-9280 Dark c [defaultCompartment] -> PYRUVATE_Dark [cytosol] + CPD-9311 Dark c [defaultCompartment] + AMMONIA_Dark [cytosol] + PROTON_Dark [cytosol]. RXN-8916 Dark c, no gene assigned.
- WATER_Dark [cytosol] + PHE_Dark [cytosol] + OXYGEN-MOLECULE Dark c [defaultCompartment] -> CARBON-DIOXIDE Dark c [defaultCompartment] + PHENYLACETALDEHYDE_Dark [cytosol] + AMMONIA_Dark [cytosol] + HYDROGEN-PEROXIDE Dark c [defaultCompartment]. RXN-8990 Dark c, no gene assigned.
- E-PHENYLITACONYL-COA Dark c [defaultCompartment] + WATER_Dark [cytosol] -> CARBOXYMETHYL-HYDROXYPHENYLPROPCOA Dark c [defaultCompartment]. RXN-902 Dark c, no gene assigned.
- WATER_Dark [cytosol] + CPD-9925 Dark c [defaultCompartment] -> PROTON_Dark [cytosol] + DIHYDROXYNAPHTHOATE_Dark [cytosol] + CO-A Dark c [defaultCompartment]. RXN-9311 Dark c, no gene assigned.
- Stearoyl-ACPs Dark c [defaultCompartment] + WATER_Dark [cytosol] -> STEARIC_ACID_Dark [cytosol] + ACP_Dark [cytosol]. RXN-9548 Dark c, no gene assigned.
- Palmitoleoyl-ACPs Dark c [defaultCompartment] + WATER_Dark [cytosol] -> PROTON_Dark [cytosol] + CPD-9245 Dark c [defaultCompartment] + ACP_Dark [cytosol]. RXN-9550 Dark c, no gene assigned.
- STEAROYL-COA Dark c [defaultCompartment] + WATER_Dark [cytosol] -> PROTON_Dark [cytosol] + CO-A Dark c [defaultCompartment] + STEARIC_ACID_Dark [cytosol]. RXN-9624 Dark c, no gene assigned.
- TETRADECANOYL-COA Dark c [defaultCompartment] + WATER_Dark [cytosol] -> PROTON_Dark [cytosol] + CPD-7836 Dark c [defaultCompartment] + CO-A Dark c [defaultCompartment]. RXN-9626 Dark c, no gene assigned.
- LAUROYLCOA-CPD Dark c [defaultCompartment] + WATER_Dark [cytosol] -> PROTON_Dark [cytosol] + CO-A Dark c [defaultCompartment] + DODECANOATE_Dark [cytosol]. RXN-9627 Dark c, no gene assigned.
- WATER_Dark [cytosol] + CPD-10267 Dark c [defaultCompartment] -> PROTON_Dark [cytosol] + CO-A Dark c [defaultCompartment] + CPD-3617 Dark c [defaultCompartment]. RXN-9628 Dark c, no gene assigned.
- CPD-10277 Dark c [defaultCompartment] + WATER_Dark [cytosol] -> CPD-12699 Dark c [defaultCompartment] + GLC_Dark [cytosol]. RXN-9674 Dark c, no gene assigned.
- CPD-10514 Dark c [defaultCompartment] + WATER_Dark [cytosol] -> CPD-10515 Dark c [defaultCompartment]. RXN-9806 Dark c, no gene assigned.
- WATER_Dark [cytosol] + CPD-10516 Dark c [defaultCompartment] -> CPD-10517 Dark c [defaultCompartment]. RXN-9810 Dark c, no gene assigned.
- CPD-10519 Dark c [defaultCompartment] + WATER_Dark [cytosol] -> CO-A Dark c [defaultCompartment] + INDOLE_ACETATE_AUXIN_Dark [cytosol]. RXN-9813 Dark c, no gene assigned.
- ATP_Dark [cytosol] + LEU_Dark [cytosol] + INDOLE_ACETATE_AUXIN_Dark [cytosol] -> INDOLE-3-ACETYL-LEU Dark c [defaultCompartment] + AMP_Dark [cytosol] + PROTON_Dark [cytosol] + PPI_Dark [cytosol]. RXN-2945 Dark c, no gene assigned.
- ATP_Dark [cytosol] + L-ASPARTATE Dark c [defaultCompartment] + INDOLE_ACETATE_AUXIN_Dark [cytosol] -> AMP_Dark [cytosol] + PROTON_Dark [cytosol] + INDOLE-3-ACETYL-ASP Dark c [defaultCompartment] + PPI_Dark [cytosol]. RXN-2946 Dark c, no gene assigned.
- ATP_Dark [cytosol] + GLN_Dark [cytosol] + INDOLE_ACETATE_AUXIN_Dark [cytosol] -> AMP_Dark [cytosol] + PROTON_Dark [cytosol] + PPI_Dark [cytosol] + INDOLE-3-ACETYL-GLN Dark c [defaultCompartment]. RXN-2948 Dark c, no gene assigned.
- ATP_Dark [cytosol] + VAL_Dark [cytosol] + INDOLE_ACETATE_AUXIN_Dark [cytosol] -> CPD-9577 Dark c [defaultCompartment] + AMP_Dark [cytosol] + PROTON_Dark [cytosol] + PPI_Dark [cytosol]. RXN-9083 Dark c, no gene assigned.
- ATP_Dark [cytosol] + PHE_Dark [cytosol] + INDOLE_ACETATE_AUXIN_Dark [cytosol] -> AMP_Dark [cytosol] + PROTON_Dark [cytosol] + PPI_Dark [cytosol] + CPD-9582 Dark c [defaultCompartment]. RXN-9084 Dark c, no gene assigned.
- S-ADENOSYLMETHIONINE Dark c [defaultCompartment] + INDOLE_ACETATE_AUXIN_Dark [cytosol] -> CPD-10546 Dark c [defaultCompartment] + ADENOSYL-HOMO-CYS Dark c [defaultCompartment]. RXN-9825 Dark c, no gene assigned.
- CPD-10546 Dark c [defaultCompartment] + WATER_Dark [cytosol] -> PROTON_Dark [cytosol] + METOH_Dark [cytosol] + INDOLE_ACETATE_AUXIN_Dark [cytosol]. RXN0A-10711 Dark c, no gene assigned.
- TETRAHYD-CPD Dark c [defaultCompartment] + WATER_Dark [cytosol] -> 5 PROTON_Dark [cytosol] + CPD-10679 Dark c [defaultCompartment]. RXN-9930 Dark c, no gene assigned.
- MI-HEXAKISPHOSPHATE Dark c [defaultCompartment] + WATER_Dark [cytosol] -> CPD-534 Dark c [defaultCompartment] + Pi_Dark [cytosol]. RXN0-1001 Dark c, no gene assigned.
- ADENOSINE_DIPHOSPHATE_RIBOSE_Dark [cytosol] + WATER_Dark [cytosol] -> 2 PROTON_Dark [cytosol] + RIBOSE-5P Dark c [defaultCompartment] + AMP_Dark [cytosol]. RXN0-1441 Dark c, no gene assigned.
- ATP_Dark [cytosol] + RIBOSE-5P Dark c [defaultCompartment] -> PROTON_Dark [cytosol] + PRPP_Dark [cytosol] + AMP_Dark [cytosol]. PRPPSYN-RXN Dark c, no gene assigned.
- RIBOSE-5P Dark c [defaultCompartment] + URACIL_Dark [cytosol] -> PSEUDOURIDINE-5-P Dark c [defaultCompartment] + WATER_Dark [cytosol]. PSEUDOURIDYLATE-SYNTHASE-RXN Dark c, no gene assigned.
- CPD0-1063 Dark c [defaultCompartment] + WATER_Dark [cytosol] -> GLYCERATE_Dark [cytosol] + MANNOSE-6P Dark c [defaultCompartment]. RXN0-5216 Dark c, no gene assigned.
- CPD0-1081 Dark c [defaultCompartment] + WATER_Dark [cytosol] -> PROTON_Dark [cytosol] + CPD0-882 Dark c [defaultCompartment] + N-ACETYL-D-GLUCOSAMINE Dark c [defaultCompartment]. RXN0-5226 Dark c, no gene assigned.
- ATP_Dark [cytosol] + N-ACETYL-D-GLUCOSAMINE Dark c [defaultCompartment] -> PROTON_Dark [cytosol] + N-ACETYL-D-GLUCOSAMINE-6-P Dark c [defaultCompartment] + ADP_Dark [cytosol]. N-ACETYLGLUCOSAMINE-KINASE-RXN Dark c, no gene assigned.
- CPD0-1158 Dark c [defaultCompartment] + WATER_Dark [cytosol] -> PROTON_Dark [cytosol] + CO-A Dark c [defaultCompartment] + CPD0-1159 Dark c [defaultCompartment]. RXN0-5390 Dark c, no gene assigned.
- CPD1G-768 Dark c [defaultCompartment] + WATER_Dark [cytosol] -> CPD1G-1344 Dark c [defaultCompartment] + Pi_Dark [cytosol]. RXN1G-1435 Dark c, no gene assigned.
- CPD1G-771 Dark c [defaultCompartment] + WATER_Dark [cytosol] -> CPD1G-1345 Dark c [defaultCompartment] + Pi_Dark [cytosol]. RXN1G-1436 Dark c, no gene assigned.
- CPD1G-772 Dark c [defaultCompartment] + WATER_Dark [cytosol] -> CPD1G-1346 Dark c [defaultCompartment] + Pi_Dark [cytosol]. RXN1G-1437 Dark c, no gene assigned.
- CPD1G-773 Dark c [defaultCompartment] + WATER_Dark [cytosol] -> CPD1G-1353 Dark c [defaultCompartment] + Pi_Dark [cytosol]. RXN1G-1438 Dark c, no gene assigned.
- CPD1G-774 Dark c [defaultCompartment] + WATER_Dark [cytosol] -> CPD1G-1354 Dark c [defaultCompartment] + Pi_Dark [cytosol]. RXN1G-1439 Dark c, no gene assigned.
- CPD4FS-5 Dark c [defaultCompartment] + WATER_Dark [cytosol] -> CPD4FS-6 Dark c [defaultCompartment] + Pi_Dark [cytosol]. RXN4FS-9 Dark c, no gene assigned.
- CPD4FS-6 Dark c [defaultCompartment] -> 2 PROTON_Dark [cytosol] + L-GULONO-1-4-LACTONE Dark c [defaultCompartment]. RXN4FS-10 Dark c, no gene assigned.
- L-GULONO-1-4-LACTONE Dark c [defaultCompartment] -> 3 PROTON_Dark [cytosol] + ASCORBATE_Dark [cytosol]. RXN4FS-11 Dark c, no gene assigned.
- ASCORBATE_Dark [cytosol] + CPDQT-429 Dark c [defaultCompartment] -> CPDQT-426 Dark c [defaultCompartment] + HSCN_Dark [cytosol]. RXN-12207 Dark c, no gene assigned.
- WATER_Dark [cytosol] + OXYGEN-MOLECULE Dark c [defaultCompartment] + CPD-3186 Dark c [defaultCompartment] -> CPD-2742 Dark c [defaultCompartment] + PROTON_Dark [cytosol] + HYDROGEN-PEROXIDE Dark c [defaultCompartment]. RXN66-62 Dark c, no gene assigned.
- CPD-7598 Dark c [defaultCompartment] + WATER_Dark [cytosol] -> ARACHIDONIC_ACID_Dark [cytosol] + ETHANOL-AMINE Dark c [defaultCompartment]. RXN6666-2 Dark c, no gene assigned.
- S-ADENOSYLMETHIONINE Dark c [defaultCompartment] + ETHANOL-AMINE Dark c [defaultCompartment] -> PROTON_Dark [cytosol] + CPD-5601 Dark c [defaultCompartment] + ADENOSYL-HOMO-CYS Dark c [defaultCompartment]. RXN-5761 Dark c, no gene assigned.
- CPD-5601 Dark c [defaultCompartment] + S-ADENOSYLMETHIONINE Dark c [defaultCompartment] -> PROTON_Dark [cytosol] + ADENOSYL-HOMO-CYS Dark c [defaultCompartment] + CPD-5602 Dark c [defaultCompartment]. RXN-5762 Dark c, no gene assigned.
- S-ADENOSYLMETHIONINE Dark c [defaultCompartment] + CPD-5602 Dark c [defaultCompartment] -> PROTON_Dark [cytosol] + CHOLINE_Dark [cytosol] + ADENOSYL-HOMO-CYS Dark c [defaultCompartment]. RXN-5763 Dark c, no gene assigned.
- NAD_Dark [cytosol] + WATER_Dark [cytosol] + 34-DIHYDROXYPHENYLACETALDEHYDE Dark c [defaultCompartment] -> 2 PROTON_Dark [cytosol] + CPD-782 Dark c [defaultCompartment] + NADH_Dark [cytosol]. RXN6666-5 Dark c, no gene assigned.
- CPDQT-4 Dark c [defaultCompartment] + WATER_Dark [cytosol] -> L-GALACTOSE Dark c [defaultCompartment] + Pi_Dark [cytosol]. RXNQT-4142 Dark c, no gene assigned.
- WATER_Dark [cytosol] + GLUTATHIONE_Dark [cytosol] -> CYS-GLY Dark c [defaultCompartment] + GLT_Dark [cytosol]. RXNQT-4143 Dark c, no gene assigned.
- CPDQT-7 Dark c [defaultCompartment] + 2 WATER_Dark [cytosol] -> 4 PROTON_Dark [cytosol] + CPDQT-8 Dark c [defaultCompartment] + 2 Pi_Dark [cytosol]. RXNQT-4147 Dark c, no gene assigned.
- ACETYL-COA Dark c [defaultCompartment] + WATER_Dark [cytosol] + 2-OXO-5-METHYLTHIOPENTANOIC-ACID Dark c [defaultCompartment] -> CO-A Dark c [defaultCompartment] + CPDQT-31 Dark c [defaultCompartment] + PROTON_Dark [cytosol]. RXNQT-4163 Dark c, no gene assigned.
- ACETYL-COA Dark c [defaultCompartment] + WATER_Dark [cytosol] + CPDQT-27 Dark c [defaultCompartment] -> CPDQT-32 Dark c [defaultCompartment] + CO-A Dark c [defaultCompartment] + PROTON_Dark [cytosol]. RXNQT-4166 Dark c, no gene assigned.
- ACETYL-COA Dark c [defaultCompartment] + WATER_Dark [cytosol] + CPDQT-28 Dark c [defaultCompartment] -> CO-A Dark c [defaultCompartment] + PROTON_Dark [cytosol] + CPDQT-33 Dark c [defaultCompartment]. RXNQT-4169 Dark c, no gene assigned.
- ACETYL-COA Dark c [defaultCompartment] + WATER_Dark [cytosol] + CPDQT-29 Dark c [defaultCompartment] -> CO-A Dark c [defaultCompartment] + PROTON_Dark [cytosol] + CPDQT-34 Dark c [defaultCompartment]. RXNQT-4172 Dark c, no gene assigned.
- ACETYL-COA Dark c [defaultCompartment] + WATER_Dark [cytosol] + CPDQT-30 Dark c [defaultCompartment] -> CO-A Dark c [defaultCompartment] + PROTON_Dark [cytosol] + CPDQT-35 Dark c [defaultCompartment]. RXNQT-4175 Dark c, no gene assigned.
- NAD_Dark [cytosol] + CPD-7888 Dark c [defaultCompartment] + WATER_Dark [cytosol] -> 2 PROTON_Dark [cytosol] + CPD-7837 Dark c [defaultCompartment] + NADH_Dark [cytosol]. RXNQT-4215 Dark c, no gene assigned.
- NAD_Dark [cytosol] + WATER_Dark [cytosol] + CPD-7883 Dark c [defaultCompartment] -> 2 PROTON_Dark [cytosol] + CPD-7832 Dark c [defaultCompartment] + NADH_Dark [cytosol]. RXNQT-4216 Dark c, no gene assigned.
- NAD_Dark [cytosol] + WATER_Dark [cytosol] + CPD-7884 Dark c [defaultCompartment] -> CPD-7833 Dark c [defaultCompartment] + 2 PROTON_Dark [cytosol] + NADH_Dark [cytosol]. RXNQT-4217 Dark c, no gene assigned.
- NAD_Dark [cytosol] + WATER_Dark [cytosol] + CPD-7886 Dark c [defaultCompartment] -> CPD-7836 Dark c [defaultCompartment] + 2 PROTON_Dark [cytosol] + NADH_Dark [cytosol]. RXNQT-4218 Dark c, no gene assigned.
- WATER_Dark [cytosol] + GLUTATHIONE_Dark [cytosol] -> L-GAMMA-GLUTAMYLCYSTEINE Dark c [defaultCompartment] + GLY_Dark [cytosol]. RXNQT-4306 Dark c, no gene assigned.
- x_sGLY_Dark [defaultCompartment] <-> GLY_Dark [cytosol]. sGLY_Dark_biomass, no gene assigned.
- L-GAMMA-GLUTAMYLCYSTEINE Dark c [defaultCompartment] -> CYS_Dark [cytosol] + 5-OXOPROLINE Dark c [defaultCompartment]. RXNQT-4305 Dark c, no gene assigned.
- 2 NADPH_Dark [cytosol] + CYS_Dark [cytosol] + OXYGEN-MOLECULE Dark c [defaultCompartment] + INDOLE-3-ACETALDOXIME Dark c [defaultCompartment] -> 2 WATER_Dark [cytosol] + 2 NADP_Dark [cytosol] + CPD-7547 Dark c [defaultCompartment]. RXN-1441 Dark c, no gene assigned.
- WATER_Dark [cytosol] + CPDQT-406 Dark c [defaultCompartment] -> PYRUVATE_Dark [cytosol] + AMMONIA_Dark [cytosol] + CPDQT-411 Dark c [defaultCompartment] + PROTON_Dark [cytosol]. RXNQT-4319 Dark c, no gene assigned.
- UDP-GLUCOSE Dark c [defaultCompartment] + CPDQT-411 Dark c [defaultCompartment] -> PROTON_Dark [cytosol] + CPDQT-416 Dark c [defaultCompartment] + UDP_Dark [cytosol]. RXNQT-4324 Dark c, no gene assigned.
- CPDQT-416 Dark c [defaultCompartment] + PAPS_Dark [cytosol] -> PROTON_Dark [cytosol] + CPDQT-281 Dark c [defaultCompartment] + 3-5-ADP Dark c [defaultCompartment]. RXNQT-4329 Dark c, no gene assigned.
- CPDQT-407 Dark c [defaultCompartment] + WATER_Dark [cytosol] -> PYRUVATE_Dark [cytosol] + CPDQT-412 Dark c [defaultCompartment] + AMMONIA_Dark [cytosol] + PROTON_Dark [cytosol]. RXNQT-4320 Dark c, no gene assigned.
- CPDQT-412 Dark c [defaultCompartment] + UDP-GLUCOSE Dark c [defaultCompartment] -> PROTON_Dark [cytosol] + UDP_Dark [cytosol] + CPDQT-285 Dark c [defaultCompartment]. RXNQT-4325 Dark c, no gene assigned.
- PAPS_Dark [cytosol] + CPDQT-285 Dark c [defaultCompartment] -> PROTON_Dark [cytosol] + CPDQT-286 Dark c [defaultCompartment] + 3-5-ADP Dark c [defaultCompartment]. RXNQT-4330 Dark c, no gene assigned.
- CPDQT-408 Dark c [defaultCompartment] + WATER_Dark [cytosol] -> PYRUVATE_Dark [cytosol] + AMMONIA_Dark [cytosol] + PROTON_Dark [cytosol] + CPDQT-413 Dark c [defaultCompartment]. RXNQT-4321 Dark c, no gene assigned.
- CPDQT-413 Dark c [defaultCompartment] + UDP-GLUCOSE Dark c [defaultCompartment] -> PROTON_Dark [cytosol] + UDP_Dark [cytosol] + CPDQT-417 Dark c [defaultCompartment]. RXNQT-4326 Dark c, no gene assigned.
- CPDQT-417 Dark c [defaultCompartment] + PAPS_Dark [cytosol] -> PROTON_Dark [cytosol] + 3-5-ADP Dark c [defaultCompartment] + CPDQT-420 Dark c [defaultCompartment]. RXNQT-4331 Dark c, no gene assigned.
- WATER_Dark [cytosol] + CPDQT-409 Dark c [defaultCompartment] -> CPDQT-414 Dark c [defaultCompartment] + PYRUVATE_Dark [cytosol] + AMMONIA_Dark [cytosol] + PROTON_Dark [cytosol]. RXNQT-4322 Dark c, no gene assigned.
- CPDQT-414 Dark c [defaultCompartment] + UDP-GLUCOSE Dark c [defaultCompartment] -> PROTON_Dark [cytosol] + UDP_Dark [cytosol] + CPDQT-418 Dark c [defaultCompartment]. RXNQT-4327 Dark c, no gene assigned.
- PAPS_Dark [cytosol] + CPDQT-418 Dark c [defaultCompartment] -> PROTON_Dark [cytosol] + CPDQT-296 Dark c [defaultCompartment] + 3-5-ADP Dark c [defaultCompartment]. RXNQT-4332 Dark c, no gene assigned.
- WATER_Dark [cytosol] + CPDQT-410 Dark c [defaultCompartment] -> PYRUVATE_Dark [cytosol] + AMMONIA_Dark [cytosol] + PROTON_Dark [cytosol] + CPDQT-415 Dark c [defaultCompartment]. RXNQT-4323 Dark c, no gene assigned.
- CPDQT-415 Dark c [defaultCompartment] + UDP-GLUCOSE Dark c [defaultCompartment] -> PROTON_Dark [cytosol] + UDP_Dark [cytosol] + CPDQT-419 Dark c [defaultCompartment]. RXNQT-4328 Dark c, no gene assigned.
- PAPS_Dark [cytosol] + CPDQT-419 Dark c [defaultCompartment] -> PROTON_Dark [cytosol] + CPDQT-300 Dark c [defaultCompartment] + 3-5-ADP Dark c [defaultCompartment]. RXNQT-4333 Dark c, no gene assigned.
- WATER_Dark [cytosol] + CPDQT-429 Dark c [defaultCompartment] -> PROTON_Dark [cytosol] + CPDQT-428 Dark c [defaultCompartment] + HSCN_Dark [cytosol]. RXNQT-4352 Dark c, no gene assigned.
- CPDQT-428 Dark c [defaultCompartment] -> 2 PROTON_Dark [cytosol] + INDOLE-3-CARBOXALDEHYDE Dark c [defaultCompartment]. RXNQT-4355 Dark c, no gene assigned.
- CPDQT-428 Dark c [defaultCompartment] + GLUTATHIONE_Dark [cytosol] -> PROTON_Dark [cytosol] + CPDQT-425 Dark c [defaultCompartment] + WATER_Dark [cytosol]. RXNQT-4356 Dark c, no gene assigned.
- 4-METHOXY-3-INDOLYLMETHYL-GLUCOSINOLATE Dark c [defaultCompartment] + WATER_Dark [cytosol] -> PROTON_Dark [cytosol] + CPDQT-432 Dark c [defaultCompartment] + GLC_Dark [cytosol]. RXNQT-4359 Dark c, no gene assigned.
- CPDQT-432 Dark c [defaultCompartment] -> SULFATE_Dark [cytosol] + CPDQT-433 Dark c [defaultCompartment]. RXNQT-4360 Dark c, no gene assigned.
- SULFATE_Dark [compartment p] <-> SULFATE_Dark [cytosol]. SO4_Dark_pc, no gene assigned.
- SULFATE_Dark [compartment x] <-> SULFATE_Dark [cytosol]. SO4_Dark_xc, no gene assigned.
- SULFATE_Dark [vacuole] <-> SULFATE_Dark [cytosol]. SULFATE_Dark_vc, no gene assigned.
- CPDQT-433 Dark c [defaultCompartment] + GLUTATHIONE_Dark [cytosol] -> CPDQT-435 Dark c [defaultCompartment]. RXNQT-4361 Dark c, no gene assigned.
- 2 WATER_Dark [cytosol] + CPDQT-435 Dark c [defaultCompartment] -> GLT_Dark [cytosol] + CPDQT-436 Dark c [defaultCompartment] + CPDQT-331 Dark c [defaultCompartment] + GLY_Dark [cytosol]. RXNQT-4362 Dark c, no gene assigned.
- CPDQT-434 Dark c [defaultCompartment] + 2 WATER_Dark [cytosol] -> CPD-8913 Dark c [defaultCompartment] + GLT_Dark [cytosol] + CPDQT-331 Dark c [defaultCompartment] + GLY_Dark [cytosol]. RXNQT-4364 Dark c, no gene assigned.
- CPD-6442 Dark c [defaultCompartment] + WATER_Dark [cytosol] -> PROTON_Dark [cytosol] + METOH_Dark [cytosol] + CPD-110 Dark c [defaultCompartment]. RXNQT-4366 Dark c, no gene assigned.
- UDP-GLUCOSE Dark c [defaultCompartment] + CPD-110 Dark c [defaultCompartment] -> PROTON_Dark [cytosol] + CPD-12628 Dark c [defaultCompartment] + UDP_Dark [cytosol]. RXN-11658 Dark c, no gene assigned.
- UDP-GLUCOSE Dark c [defaultCompartment] + CPD-110 Dark c [defaultCompartment] -> CPD-12629 Dark c [defaultCompartment] + UDP_Dark [cytosol]. RXN-11659 Dark c, no gene assigned.
- ATP_Dark [cytosol] + WATER_Dark [cytosol] + MET_Dark [cytosol] -> Pi_Dark [cytosol] + PPI_Dark [cytosol] + S-ADENOSYLMETHIONINE Dark c [defaultCompartment]. S-ADENMETSYN-RXN Dark c, no gene assigned.
- PHOSPHORYL-ETHANOLAMINE Dark c [defaultCompartment] + S-ADENOSYLMETHIONINE Dark c [defaultCompartment] -> PROTON_Dark [cytosol] + CPD-406 Dark c [defaultCompartment] + ADENOSYL-HOMO-CYS Dark c [defaultCompartment]. 2.1.1.103-RXN Dark c, no gene assigned.
- CPD-406 Dark c [defaultCompartment] + S-ADENOSYLMETHIONINE Dark c [defaultCompartment] -> PROTON_Dark [cytosol] + ADENOSYL-HOMO-CYS Dark c [defaultCompartment] + CPD-5441 Dark c [defaultCompartment]. RXN-5642 Dark c, no gene assigned.
- S-ADENOSYLMETHIONINE Dark c [defaultCompartment] + CPD-5441 Dark c [defaultCompartment] -> PROTON_Dark [cytosol] + PHOSPHORYL-CHOLINE Dark c [defaultCompartment] + ADENOSYL-HOMO-CYS Dark c [defaultCompartment]. RXN-5643 Dark c, no gene assigned.
- 3-HEXAPRENYL-45-DIHYDROXYBENZOATE Dark c [defaultCompartment] + S-ADENOSYLMETHIONINE Dark c [defaultCompartment] -> PROTON_Dark [cytosol] + ADENOSYL-HOMO-CYS Dark c [defaultCompartment] + 3-HEXAPRENYL-4-HYDROXY-5-METHOXYBENZOATE Dark c [defaultCompartment]. 2.1.1.114-RXN Dark c, no gene assigned.
- S-ADENOSYLMETHIONINE Dark c [defaultCompartment] + 3-HYDROXY-N-METHYL-S-COCLAURINE Dark c [defaultCompartment] -> PROTON_Dark [cytosol] + S-RETICULINE Dark c [defaultCompartment] + ADENOSYL-HOMO-CYS Dark c [defaultCompartment]. 2.1.1.116-RXN Dark c, no gene assigned.
- OXYGEN-MOLECULE Dark c [defaultCompartment] + S-RETICULINE Dark c [defaultCompartment] -> PROTON_Dark [cytosol] + HYDROGEN-PEROXIDE Dark c [defaultCompartment] + S-SCOULERINE Dark c [defaultCompartment]. RETICULINE-OXIDASE-RXN Dark c, no gene assigned.
- S-NORCOCLAURINE Dark c [defaultCompartment] + S-ADENOSYLMETHIONINE Dark c [defaultCompartment] -> PROTON_Dark [cytosol] + ADENOSYL-HOMO-CYS Dark c [defaultCompartment] + S-COCLAURINE Dark c [defaultCompartment]. 2.1.1.128-RXN Dark c, no gene assigned.
- S-ADENOSYLMETHIONINE Dark c [defaultCompartment] + S-COCLAURINE Dark c [defaultCompartment] -> PROTON_Dark [cytosol] + S-N-METHYLCOCLAURINE Dark c [defaultCompartment] + ADENOSYL-HOMO-CYS Dark c [defaultCompartment]. 2.1.1.140-RXN Dark c, no gene assigned.
- S-ADENOSYLMETHIONINE Dark c [defaultCompartment] + CPD-4101 Dark c [defaultCompartment] -> PROTON_Dark [cytosol] + ADENOSYL-HOMO-CYS Dark c [defaultCompartment] + CPD-4124 Dark c [defaultCompartment]. 2.1.1.143-RXN Dark c, no gene assigned.
- CPD-8628 Dark c [defaultCompartment] + S-ADENOSYLMETHIONINE Dark c [defaultCompartment] -> PROTON_Dark [cytosol] + CPD-8629 Dark c [defaultCompartment] + ADENOSYL-HOMO-CYS Dark c [defaultCompartment]. 2.1.1.62-RXN Dark c, no gene assigned.
- CPD-7158 Dark c [defaultCompartment] + S-ADENOSYLMETHIONINE Dark c [defaultCompartment] -> PROTON_Dark [cytosol] + ADENOSYL-HOMO-CYS Dark c [defaultCompartment] + UBIQUINOL_Dark [cytosol]. 2.1.1.64-RXN Dark c, no gene assigned.
- S-ADENOSYLMETHIONINE Dark c [defaultCompartment] + 345-TRIHYDROXY-37-DIMETHOXYFLAVONE Dark c [defaultCompartment] -> PROTON_Dark [cytosol] + CPD-10510 Dark c [defaultCompartment] + ADENOSYL-HOMO-CYS Dark c [defaultCompartment]. 2.1.1.83-RXN Dark c, no gene assigned.
- 3 S-ADENOSYLMETHIONINE Dark c [defaultCompartment] -> 3 PROTON_Dark [cytosol] + 3 5-METHYLTHIOADENOSINE Dark c [defaultCompartment] + CPD-463 Dark c [defaultCompartment]. 2.5.1.43-RXN Dark c, no gene assigned.
- 2-KETOGLUTARATE Dark c [defaultCompartment] + CPD-463 Dark c [defaultCompartment] -> CPD-7228 Dark c [defaultCompartment] + GLT_Dark [cytosol]. 2.6.1.80-RXN Dark c, no gene assigned.
- S-ADENOSYLMETHIONINE Dark c [defaultCompartment] -> PROTON_Dark [cytosol] + CPD-68 Dark c [defaultCompartment] + 5-METHYLTHIOADENOSINE Dark c [defaultCompartment]. 4.4.1.14-RXN Dark c, no gene assigned.
- S-ADENOSYLMETHIONINE Dark c [defaultCompartment] + CAFFEOYL-COA Dark c [defaultCompartment] -> PROTON_Dark [cytosol] + FERULOYL-COA Dark c [defaultCompartment] + ADENOSYL-HOMO-CYS Dark c [defaultCompartment]. CAFFEOYL-COA-O-METHYLTRANSFERASE-RXN Dark c, no gene assigned.
- SPERMIDINE_Dark [cytosol] + 3 FERULOYL-COA Dark c [defaultCompartment] -> 3 PROTON_Dark [cytosol] + 3 CO-A Dark c [defaultCompartment] + CPD-12214 Dark c [defaultCompartment]. RXN-11259 Dark c, no gene assigned.
- 2-KETOGLUTARATE Dark c [defaultCompartment] + FERULOYL-COA Dark c [defaultCompartment] + OXYGEN-MOLECULE Dark c [defaultCompartment] -> CARBON-DIOXIDE Dark c [defaultCompartment] + SUC_Dark [cytosol] + CPD-13328 Dark c [defaultCompartment]. RXN-12349 Dark c, no gene assigned.
- CPD-13328 Dark c [defaultCompartment] -> CO-A Dark c [defaultCompartment] + SCOPOLETIN_Dark [cytosol]. RXN-12350 Dark c, no gene assigned.
- SCOPOLETIN_Dark [cytosol] -> CPD-9827 Dark c [defaultCompartment]. RXN-9273 Dark c, no gene assigned.
- COPROPORPHYRINOGEN_III_Dark [cytosol] + 2 S-ADENOSYLMETHIONINE Dark c [defaultCompartment] -> 2 CARBON-DIOXIDE Dark c [defaultCompartment] + PROTOPORPHYRINOGEN_Dark [cytosol] + 2 MET_Dark [cytosol] + 2 CH33ADO_Dark [cytosol]. HEMN-RXN Dark c, no gene assigned.
- S-ADENOSYLMETHIONINE Dark c [defaultCompartment] + MET_Dark [cytosol] -> CPD-397 Dark c [defaultCompartment] + ADENOSYL-HOMO-CYS Dark c [defaultCompartment]. METHIONINE-S-METHYLTRANSFERASE-RXN Dark c, no gene assigned.
- CPD-397 Dark c [defaultCompartment] + HOMO-CYS Dark c [defaultCompartment] -> PROTON_Dark [cytosol] + 2 MET_Dark [cytosol]. MMUM-RXN Dark c, no gene assigned.
- MET_Dark [compartment p] <-> MET_Dark [cytosol]. MET_Dark_pc, no gene assigned.
- x_METdark [defaultCompartment] <-> Phloem-loading-cost Dark c [defaultCompartment] + MET_Dark [cytosol]. Methionine_Dark_biomass, no gene assigned.
- x_sMET_Dark [defaultCompartment] <-> MET_Dark [cytosol]. sMET_Dark_biomass, no gene assigned.
- x_ILEdark [defaultCompartment] <-> Phloem-loading-cost Dark c [defaultCompartment] + ILE_Dark [cytosol]. Isoleucine_Dark_biomass, no gene assigned.
- ILE_Dark [mitochondrion] <-> ILE_Dark [cytosol]. ILE_Dark_mc, no gene assigned.
- ILE_Dark [compartment p] <-> ILE_Dark [cytosol]. ILE_Dark_pc, no gene assigned.
- ATP_Dark [cytosol] + CPD-734 Dark c [defaultCompartment] + ILE_Dark [cytosol] -> AMP_Dark [cytosol] + PROTON_Dark [cytosol] + PPI_Dark [cytosol] + CPD-11232 Dark c [defaultCompartment]. RXN-10435 Dark c, no gene assigned.
- x_sILE_Dark [defaultCompartment] <-> ILE_Dark [cytosol]. sILE_Dark_biomass, no gene assigned.
- x_LEUdark [defaultCompartment] <-> LEU_Dark [cytosol] + Phloem-loading-cost Dark c [defaultCompartment]. Leucine_Dark_biomass, no gene assigned.
- LEU_Dark [mitochondrion] <-> LEU_Dark [cytosol]. LEU_Dark_mc, no gene assigned.
- LEU_Dark [compartment p] <-> LEU_Dark [cytosol]. LEU_Dark_pc, no gene assigned.
- ATP_Dark [cytosol] + LEU_Dark [cytosol] + CPD-734 Dark c [defaultCompartment] -> AMP_Dark [cytosol] + PROTON_Dark [cytosol] + PPI_Dark [cytosol] + CPD-11234 Dark c [defaultCompartment]. RXN-10437 Dark c, no gene assigned.
- x_sLEU_Dark [defaultCompartment] <-> LEU_Dark [cytosol]. sLEU_Dark_biomass, no gene assigned.
- x_LYSdark [defaultCompartment] <-> LYS_Dark [cytosol] + Phloem-loading-cost Dark c [defaultCompartment]. Lysine_Dark_biomass, no gene assigned.
- L-ORNITHINE Dark c [defaultCompartment] + LYS_Dark [mitochondrion] <-> LYS_Dark [cytosol] + L-ORNITHINE Dark m [defaultCompartment]. LYS_ORNITHINE_Dark_mc, no gene assigned.
- x_sLYS_Dark [defaultCompartment] <-> LYS_Dark [cytosol]. sLYS_Dark_biomass, no gene assigned.
- x_PHEdark [defaultCompartment] <-> PHE_Dark [cytosol] + Phloem-loading-cost Dark c [defaultCompartment]. Phenylalanine_Dark_biomass, no gene assigned.
- 2-KETOGLUTARATE Dark c [defaultCompartment] + PHE_Dark [cytosol] -> PHENYL-PYRUVATE Dark c [defaultCompartment] + GLT_Dark [cytosol]. PHEAMINOTRANS-RXN Dark c, no gene assigned.
- PHE_Dark [cytosol] -> PROTON_Dark [cytosol] + CPD-674 Dark c [defaultCompartment] + AMMONIA_Dark [cytosol]. PHENYLALANINE-AMMONIA-LYASE-RXN Dark c, no gene assigned.
- ATP_Dark [cytosol] + PHE_Dark [cytosol] + CPD-734 Dark c [defaultCompartment] -> AMP_Dark [cytosol] + CPD-11235 Dark c [defaultCompartment] + PROTON_Dark [cytosol] + PPI_Dark [cytosol]. RXN-10438 Dark c, no gene assigned.
- NADPH_Dark [cytosol] + PHE_Dark [cytosol] + OXYGEN-MOLECULE Dark c [defaultCompartment] -> WATER_Dark [cytosol] + NADP_Dark [cytosol] + CPD-13029 Dark c [defaultCompartment]. RXN-12066 Dark c, no gene assigned.
- CPD-548 Dark c [defaultCompartment] + WATER_Dark [cytosol] -> PROTON_Dark [cytosol] + FORMATE_Dark [cytosol] + GLUTATHIONE_Dark [cytosol]. S-FORMYLGLUTATHIONE-HYDROLASE-RXN Dark c, no gene assigned.
- CPD-12386 Dark c [defaultCompartment] + GLUTATHIONE_Dark [cytosol] -> CPD-12387 Dark c [defaultCompartment]. RXN-11421 Dark c, no gene assigned.
- CPD-12389 Dark c [defaultCompartment] + GLUTATHIONE_Dark [cytosol] -> CPD-12390 Dark c [defaultCompartment]. RXN-11422 Dark c, no gene assigned.
- CPD-12392 Dark c [defaultCompartment] + GLUTATHIONE_Dark [cytosol] -> CPD-12393 Dark c [defaultCompartment]. RXN-11423 Dark c, no gene assigned.
- CPD-12395 Dark c [defaultCompartment] + GLUTATHIONE_Dark [cytosol] -> CPD-12396 Dark c [defaultCompartment]. RXN-11424 Dark c, no gene assigned.
- CPD-12398 Dark c [defaultCompartment] + GLUTATHIONE_Dark [cytosol] -> CPD-12399 Dark c [defaultCompartment]. RXN-11425 Dark c, no gene assigned.
- CPD-12401 Dark c [defaultCompartment] + GLUTATHIONE_Dark [cytosol] -> CPD-12402 Dark c [defaultCompartment]. RXN-11426 Dark c, no gene assigned.
- CPD-12404 Dark c [defaultCompartment] + GLUTATHIONE_Dark [cytosol] -> CPD-12405 Dark c [defaultCompartment]. RXN-11427 Dark c, no gene assigned.
- INDOLEYL-CPD Dark c [defaultCompartment] + GLUTATHIONE_Dark [cytosol] -> 2 PROTON_Dark [cytosol] + CPD-12634 Dark c [defaultCompartment]. RXN-11663 Dark c, no gene assigned.
- CPD-13713 Dark c [defaultCompartment] + 2 GLUTATHIONE_Dark [cytosol] -> AMP_Dark [cytosol] + SELENITE_Dark [cytosol] + PROTON_Dark [cytosol] + OXIDIZED-GLUTATHIONE Dark c [defaultCompartment]. RXN-12721 Dark c, no gene assigned.
- SELENITE_Dark [cytosol] + 4 GLUTATHIONE_Dark [cytosol] -> CPD-13908 Dark c [defaultCompartment] + OXIDIZED-GLUTATHIONE Dark c [defaultCompartment] + 3 WATER_Dark [cytosol]. RXN-12864 Dark c, no gene assigned.
- SARCOSINE_Dark [cytosol] + WATER_Dark [cytosol] + OXYGEN-MOLECULE Dark c [defaultCompartment] -> GLY_Dark [cytosol] + HYDROGEN-PEROXIDE Dark c [defaultCompartment] + FORMALDEHYDE_Dark [cytosol]. SARCOX-RXN Dark c, no gene assigned.